Organism: Rattus norvegicus
Category: Metabolite Pathway / Metabolic
Propagated by homology from SMP0020185

Description:
A triglyceride (TG, triacylglycerol, TAG, or triacylglyceride) is an ester derived from glycerol and three fatty acids. Triglycerides are the main constituents of body fat in humans and other animals, as well as vegetable fat. They are also present in the blood to enable the bidirectional transference of adipose fat and blood glucose from the liver, and are a major component of human skin oils. (Wikipedia) De novo biosynthesis of triglycerides is also known as the phosphatidic acid pathway, and it is mainly associated with the liver and adipose tissue. All membrane-localized enzymes are coloured dark green in the image. First, dihydroxyacetone phosphate (or glycerone phosphate) from glycolysis is used by the cytosolic enzyme glycerol-3-phosphate dehydrogenase [NAD(+)] to synthesize sn-glycerol 3-phosphate. Second, the mitochondrial outer membrane enzyme glycerol-3-phosphate acyltransferase esterifies an acyl-group to the sn-1 position of sn-glycerol 3-phosphate to form 1-acyl-sn-glycerol 3-phosphate (lysophosphatidic acid or LPA). The next three steps are localized to the endoplasmic reticulum membrane. The enzyme 1-acyl-sn-glycerol-3-phosphate acyltransferase converts LPA into phosphatidic acid (1,2-diacyl-sn-glycerol 3-phosphate) by esterifying an acyl-group to the sn-2 position of the glycerol backbone. Next, magnesium-dependent phosphatidate phosphatase catalyzes the conversion of phosphatidic acid into diacylglycerol. Last, the enzyme diacylglycerol O-acyltransferase synthesizes triacylglycerol from diacylglycerol and a fatty acyl-CoA.

Reactions among these elements:
1. Dihydroxyacetone phosphate + NADH => Glycerol 3-phosphate + NAD; catalysed by Glycerol-3-phosphate dehydrogenase [NAD(+)], cytoplasmic
2. Tetracosanoyl-CoA   + Glycerol 3-phosphate => Coenzyme A + LysoPA(24:0/0:0); catalysed by Glycerol-3-phosphate acyltransferase (Gpat2)
3. LysoPA(24:0/0:0) + Docosanoyl-CoA => Coenzyme A + PA(24:0/22:0); catalysed by 1-Acyl-sn-glycerol-3-phosphate acyltransferase
4. PA(24:0/22:0) + Water => DG(24:0/22:0/0:0) + Phosphate; catalysed by Phosphatidate phosphatase
5. DG(24:0/22:0/0:0) + Nervonoyl-CoA => TG(24:0/22:0/24:1(15Z)) + Coenzyme A; catalysed by Diacylglycerol O-acyltransferase

Proteins:
Glycerol-3-phosphate dehydrogenase [NAD(+)], cytoplasmic (Gpd1, Q5I0F4)

Metabolites:
Coenzyme A; DG(24:0/22:0/0:0); Dihydroxyacetone phosphate; Docosanoyl-CoA; Glycerol 3-phosphate; Hydrogen Ion; LysoPA(24:0/0:0); NAD; NADH; Nervonoyl-CoA; PA(24:0/22:0); Phosphate; Tetracosanoyl-CoA  ; TG(24:0/22:0/24:1(15Z)); Water

References:
PMID 15057822, PMID 22673903

Pathway: De Novo Triacylglycerol Biosynthesis TG(24:0/22:0/24:1(15Z)) (SMP0170004)